One subsystem of 374930.9 (emmamglass/PATHGENN), a genome-scale metabolic model of Haemophilus influenzae PittEE: 17 reactions and 10 genes.
The model file names no subsystems; reactions are grouped by the subsystem or pathway that their identifiers have in BiGG, VMH, KEGG or MetaCyc, so a group may be only a fragment of its pathway.
Gene identifiers with a prefix, such as hip:CGSHiEE_07025, appear to be sequence matches in KEGG and can belong to other species.

1. (R)-2-Methylmalate Hydro-Lyase, EC 4.2.1.35
   D-Citramalate ⇌ H2O + Citraconate  (cytosol)
   Genes: hip:CGSHiEE_07025 or hip:CGSHiEE_07020

2. 2-methylmaleate hydratase
   Citraconate + H2O ⇌ D-erythro-3-Methylmalate  (cytosol)
   Genes: hip:CGSHiEE_07025 or hip:CGSHiEE_07020

3. (2R,3S)-3-methylmalate:NAD+ oxidoreductase, EC 1.1.1.85
   NAD + D-erythro-3-Methylmalate → NADH + CO2 + 2-Oxobutyrate  (cytosol)
   Genes: hip:CGSHiEE_07030

4. Acetolactate Synthase, EC 2.2.1.6
   Pyruvate + H+ + 2-Oxobutyrate ⇌ CO2 + 2-Aceto-2-hydroxybutanoate  (cytosol)
   Genes: hin:HI1584 or hip:CGSHiEE_08430 or hip:CGSHiEE_05525

5. (S)-2-Aceto-2-hydroxybutanoate:NADP+ oxidoreductase (isomerizing), EC 1.1.1.86, 5.4.99.3
   2-Aceto-2-hydroxybutanoate ⇌ (R)-3-Hydroxy-3-methyl-2-oxopentanoate  (cytosol)
   Genes: hin:HI0682

6. (R)-2,3-Dihydroxy-3-methylpentanoate:NADP+ oxidoreductase, EC 1.1.1.86
   NADP + 2,3-Dihydroxy-3-methylvalerate ⇌ NADPH + H+ + (R)-3-Hydroxy-3-methyl-2-oxopentanoate  (cytosol)
   Genes: hin:HI0682

7. Isopropylmalate Isomerase, EC 4.2.1.33
   3-Isopropylmalate ⇌ H2O + 2-Isopropylmaleate  (cytosol)
   Genes: hip:CGSHiEE_07025 or hip:CGSHiEE_07020

8. Isopropylmalate Isomerase, EC 4.2.1.33
   2-Isopropylmalate ⇌ 2-Isopropylmaleate + H2O  (cytosol)
   Genes: hip:CGSHiEE_07025 or hip:CGSHiEE_07020

9. (S)-2-acetolactate pyruvate-lyase (carboxylating), EC 2.2.1.6, 4.1.3.18
   2 Pyruvate + H+ → CO2 + (2S)-2-hydroxy-2-methyl-3-oxobutanoate  (cytosol)
   Genes: hin:HI1584 or hip:CGSHiEE_08430 or hip:CGSHiEE_05525

10. (R)-2,3-Dihydroxy-3-methylbutanoate:NADP+ oxidoreductase (isomerizing), EC 1.1.1.86
   NADPH + H+ + (2S)-2-hydroxy-2-methyl-3-oxobutanoate ⇌ NADP + (2R)-2,3-dihydroxy-3-methylbutanoate  (cytosol)
   Genes: hin:HI0682

11. (R)-2,3-Dihydroxy-3-methylbutanoate hydro-lyase, EC 4.2.1.9
   (2R)-2,3-dihydroxy-3-methylbutanoate → 3-Methyl-2-oxobutanoate + H2O  (cytosol)
   Genes: hip:CGSHiEE_08425

12. Valine--Pyruvate Aminotransferase, EC 2.6.1.66
   L-Valine + Pyruvate ⇌ L-Alanine + 3-Methyl-2-oxobutanoate  (cytosol)
   Genes: hip:CGSHiEE_01630

13. 2-Isopropylmalate Synthase, EC 2.3.3.13, 4.1.3.12
   H2O + Acetyl-CoA + 3-Methyl-2-oxobutanoate → CoA + H+ + 2-Isopropylmalate  (cytosol)
   Genes: hip:CGSHiEE_07035

14. (S)-2-Acetolactate methylmutase, EC 1.1.1.86, 5.4.99.3
   (2S)-2-hydroxy-2-methyl-3-oxobutanoate ⇌ 2-Oxo-3-hydroxyisovalerate  (cytosol)
   Genes: hin:HI0682

15. (R)-2,3-Dihydroxy-3-methylbutanoate:NADP+ oxidoreductase, EC 1.1.1.86
   NADP + 2,3-Dihydroxy-isovalerate ⇌ NADPH + H+ + 2-Oxo-3-hydroxyisovalerate  (cytosol)
   Genes: hin:HI0682

16. Dihydroxy-Acid Dehydratase, EC 4.2.1.9
   2,3-Dihydroxy-3-methylvalerate → 3MOP + H2O  (cytosol)
   Genes: hip:CGSHiEE_08425

17. (2R,3S)-3-isopropylmalate:NAD+ oxidoreductase, EC 1.1.1.85
   NAD + 3-Isopropylmalate ⇌ 2-isopropyl-3-oxosuccinate + NADH + H+  (cytosol)
   Genes: hip:CGSHiEE_07030

Genes: hip:CGSHiEE_07025, hip:CGSHiEE_07020, hin:HI1584, hip:CGSHiEE_08430, hip:CGSHiEE_05525, hip:CGSHiEE_08425, hin:HI0682, hip:CGSHiEE_07030, hip:CGSHiEE_01630, hip:CGSHiEE_07035

Subsystem: Valine, leucine and isoleucine biosynthesis